A KEGG organism pathway
Organism: Achromobacter sp. ES-001 (Prokaryotes > Bacteria > Betaproteobacteria > Achromobacter)
Derived from the reference map by orthology, which does not show that the pathway is active here.

[Reactions]
- di-trans,poly-cis-Undecaprenyl diphosphate => di-trans,poly-cis-Undecaprenyl phosphate. di-trans,poly-cis-Undecaprenyl diphosphate + H2O <=> di-trans,poly-cis-Undecaprenyl phosphate + Orthophosphate (R05627, EC 3.6.1.27). Catalysed by undecaprenyl-diphosphatase: KYT87_19190; undecaprenyl-diphosphatase: KYT87_23325.
- D-Alanine + (DAG)1 (Glc)2 (GlcNAc)1 (Gro)2 (*)1 (P)2 => (Ala)1 (DAG)1 (Glc)2 (GlcNAc)1 (Gro)2 (*)1 (P)2. ATP + D-Alanine + G13185 <=> AMP + Diphosphate + G13186 (R12812, EC 6.1.1.13). Catalysed by D-alanine--poly(phosphoribitol) ligase subunit 1: KYT87_02695; membrane protein involved in D-alanine export: KYT87_02690; D-alanine transfer protein: KYT87_02680, KYT87_22800; D-alanine--poly(phosphoribitol) ligase subunit 2: KYT87_02675.
- D-Alanine + (DAG)1 (Gal)2 (Glc)1 (Gro)2 (*)1 (P)2 => (Ala)1 (DAG)1 (Gal)2 (Glc)1 (Gro)2 (*)1 (P)2. ATP + D-Alanine + G13192 <=> AMP + Diphosphate + G13193 (R12904, EC 6.1.1.13). Catalysed by D-alanine--poly(phosphoribitol) ligase subunit 1: KYT87_02695; membrane protein involved in D-alanine export: KYT87_02690; D-alanine transfer protein: KYT87_02680, KYT87_22800; D-alanine--poly(phosphoribitol) ligase subunit 2: KYT87_02675.
- D-Alanine + alpha-Glycosylated WTA => (Ala)1 (Glc)1 (GlcNAc)1 (Gro)2 (ManNAc)1 (*)1 (P)2 (PP-Und)1. ATP + D-Alanine + alpha-Glycosylated WTA <=> AMP + Diphosphate + G13180 (R12863, EC 6.1.1.13). Catalysed by D-alanine--poly(phosphoribitol) ligase subunit 1: KYT87_02695; membrane protein involved in D-alanine export: KYT87_02690; D-alanine transfer protein: KYT87_02680, KYT87_22800; D-alanine--poly(phosphoribitol) ligase subunit 2: KYT87_02675.
- D-Alanine + beta-Glycosylated WTA => (Ala)1 (Glc)1 (GlcNAc)1 (Gro)1 (ManNAc)1 (Rib-ol)2 (*)1 (P)3 (PP-Und)1. ATP + D-Alanine + beta-Glycosylated WTA <=> AMP + Diphosphate + G13171 (R12867, EC 6.1.1.13). Catalysed by D-alanine--poly(phosphoribitol) ligase subunit 1: KYT87_02695; membrane protein involved in D-alanine export: KYT87_02690; D-alanine transfer protein: KYT87_02680, KYT87_22800; D-alanine--poly(phosphoribitol) ligase subunit 2: KYT87_02675.
- D-Alanine + alpha-O-GlcNAcylated WTA => (Ala)1 (GlcNAc)2 (Gro)2 (ManNAc)1 (Rib-ol)1 (*)1 (P)3 (PP-Und)1. ATP + D-Alanine + alpha-O-GlcNAcylated WTA <=> AMP + Diphosphate + G13175 (R12871, EC 6.1.1.13). Catalysed by D-alanine--poly(phosphoribitol) ligase subunit 1: KYT87_02695; membrane protein involved in D-alanine export: KYT87_02690; D-alanine transfer protein: KYT87_02680, KYT87_22800; D-alanine--poly(phosphoribitol) ligase subunit 2: KYT87_02675.
- D-Alanine + beta-O-GlcNAcylated WTA => (Ala)1 (GlcNAc)2 (Gro)2 (ManNAc)1 (Rib-ol)1 (*)1 (P)3 (PP-Und)1. ATP + D-Alanine + beta-O-GlcNAcylated WTA <=> AMP + Diphosphate + G13177 (R12873, EC 6.1.1.13). Catalysed by D-alanine--poly(phosphoribitol) ligase subunit 1: KYT87_02695; membrane protein involved in D-alanine export: KYT87_02690; D-alanine transfer protein: KYT87_02680, KYT87_22800; D-alanine--poly(phosphoribitol) ligase subunit 2: KYT87_02675.
- D-Alanine + (GlcNAc)2 (Gro)2 (ManNAc)1 (Rib-ol)1 (*)1 (P)3 (PP-Und)1 => (Ala)1 (GlcNAc)2 (Gro)2 (ManNAc)1 (Rib-ol)1 (*)1 (P)3 (PP-Und)1. ATP + D-Alanine + G13178 <=> AMP + Diphosphate + G13179 (R12875, EC 6.1.1.13). Catalysed by D-alanine--poly(phosphoribitol) ligase subunit 1: KYT87_02695; membrane protein involved in D-alanine export: KYT87_02690; D-alanine transfer protein: KYT87_02680, KYT87_22800; D-alanine--poly(phosphoribitol) ligase subunit 2: KYT87_02675.

Name of this pathway: Teichoic acid biosynthesis - Achromobacter sp. ES-001
KEGG pathway acha00552
Class: Metabolism > Glycan biosynthesis and metabolism
